One subsystem of Path2Models BMID000000142297, a genome-scale metabolic model of Arthrobacter sp. Rue61a: 3 reactions and 4 genes.
The model assigns no subsystems; reactions are grouped by the KEGG pathway of their KEGG reaction, so a group may be only a fragment of its pathway. Arrows are two-way because the pipeline did not curate directions.

- H(+) + H2O + 2-phenylacetamide ⇌ H(+) + NH4(+) + phenylacetate in the intracellular. 2-phenylacetamide amidohydrolase (EC 3.5.1.4), encoded by ARUE_c00960 or ARUE_c08050 or ARUE_c37020. KEGG R02540.
- H2O + acrylamide ⇌ acrylate + NH4(+) in the intracellular. R05551 (EC 3.5.1.4, 3.5.1.49), encoded by ARUE_c00960 or ARUE_c08050 or ARUE_c37020. KEGG R05551.
- H(+) + 2 H2O + acrylonitrile ⇌ H(+) + acrylate + NH4(+) in the intracellular. Acrylonitrile aminohydrolase (EC 3.5.5.1, 3.5.5.5, 3.5.5.7), encoded by ARUE_c20300. KEGG R05358.

Subsystem: Styrene degradation